AGORA2 Mobiluncus mulieris 28 1: Respiration
Organism: Mobiluncus mulieris 28 1
8 reactions and 27 genes.
Reactions are grouped by the subsystem they have in other AGORA2 strains.

1. ATP synthase (four protons for one ATP), EC 3.6.3.14
   ADP [cytoplasm] + 4 H+ [extracellular] + phosphate [cytoplasm] → ATP [cytoplasm] + H2O [cytoplasm] + 3 H+ [cytoplasm]
   Genes: unknown gene and HMPREF0578_RS07705 and unknown gene and HMPREF0578_RS07690 and unknown gene and HMPREF0578_RS07685 and HMPREF0578_RS07700 and unknown gene and HMPREF0578_RS07695

2. cytochrome oxidase bd (ubiquinol-8: 2 protons), EC 1.10.3.14
   2 H+ [cytoplasm] + 0.5 O2 [cytoplasm] + Ubiquinol-8 [cytoplasm] → H2O [cytoplasm] + 2 H+ [extracellular] + Ubiquinone-8 [cytoplasm]
   Genes: (HMPREF0578_RS10535 and HMPREF0578_RS10540) or unknown genes and HMPREF0578_RS05205 and unknown genes and HMPREF0578_RS10530 and HMPREF0578_RS10525 and unknown genes

3. frdo, EC 1.18.1.2
   Reduced ferredoxin + NADP+ → Oxidized ferredoxin + H+ + NADPH  (cytoplasm)

4. hydrogenase (ubiquinone-8: 2 protons), EC 1.12.99.6
   Hydrogen [cytoplasm] + 2 H+ [cytoplasm] + Ubiquinone-8 [cytoplasm] → 2 H+ [extracellular] + Ubiquinol-8 [cytoplasm]
   Genes: (HMPREF0578_RS00435 and HMPREF0578_RS00430) or unknown genes and HMPREF0578_RS10540 and unknown gene and HMPREF0578_RS00425 and unknown genes

5. Hydrogenase (Demethylmenaquinone-8: 2 protons), EC 1.12.99.6
   2-Demethylmenaquinone 8 + Hydrogen → 2-Demethylmenaquinol 8  (cytoplasm)
   Genes: HMPREF0578_RS00435 and HMPREF0578_RS00430

6. NADH dehydrogenase (ubiquinone-8 & 3.5 protons), EC 1.6.5.3
   4.5 H+ [cytoplasm] + NADH [cytoplasm] + Ubiquinone-8 [cytoplasm] → 3.5 H+ [extracellular] + NAD+ [cytoplasm] + Ubiquinol-8 [cytoplasm]
   Genes: HMPREF0578_RS07995 and HMPREF0578_RS07960 and HMPREF0578_RS07985 and HMPREF0578_RS08020 and HMPREF0578_RS08015 and HMPREF0578_RS07990 and HMPREF0578_RS08005 and HMPREF0578_RS07970 and HMPREF0578_RS07965 and HMPREF0578_RS08010 and HMPREF0578_RS07955 and HMPREF0578_RS08000 and HMPREF0578_RS07975 and HMPREF0578_RS07980

7. cytochrome oxidase bd (menaquinol-8: 2 protons), EC 1.10.3.12
   2 H+ [cytoplasm] + Menaquinol 8 [cytoplasm] + 0.5 O2 [cytoplasm] → H2O [cytoplasm] + 2 H+ [extracellular] + Menaquinone 8 [cytoplasm]
   Genes: HMPREF0578_RS10540 or HMPREF0578_RS10535 or HMPREF0578_RS05205

8. Hydrogenase (menaquinone8: 2 protons), EC 1.12.99.6
   Hydrogen [cytoplasm] + 2 H+ [cytoplasm] + Menaquinone 8 [cytoplasm] → 2 H+ [extracellular] + Menaquinol 8 [cytoplasm]
   Genes: HMPREF0578_RS00430 and HMPREF0578_RS00435